One subsystem of m9-EX_ac_e3.33-deletion_CraContext_Model (extrevaro/e-merlin), a genome-scale metabolic model of Escherichia coli str. K-12 substr. MG1655: 23 reactions and 24 genes.
The model file names no subsystems; reactions are grouped by the subsystem or pathway that their identifiers have in BiGG, VMH, KEGG or MetaCyc, so a group may be only a fragment of its pathway.

1. 3-deoxy-D-arabino-heptulosonate 7-phosphate synthetase, EC 2.5.1.54
   D-Erythrose 4-phosphate + H2O + Phosphoenolpyruvate -> 2-Dehydro-3-deoxy-D-arabino-heptonate 7-phosphate + Phosphate  (cytosol)
   Genes: aroG [b0754] or aroH [b1704] or aroF [b2601]

2. 3-dehydroquinate synthase, EC 4.2.3.4
   2-Dehydro-3-deoxy-D-arabino-heptonate 7-phosphate -> 3-Dehydroquinate + Phosphate  (cytosol)
   Genes: aroB [b3389]

3. 3-dehydroquinate dehydratase, irreversible, EC 4.2.1.10
   3-Dehydroquinate -> 3-Dehydroshikimate + H2O  (cytosol)
   Genes: aroD [b1693]

4. Shikimate dehydrogenase, EC 1.1.1.25, 1.1.1.282
   3-Dehydroshikimate + H+ + Nicotinamide adenine dinucleotide phosphate - reduced <-> Nicotinamide adenine dinucleotide phosphate + Shikimate  (cytosol)
   Genes: ydiB [b1692] or aroE [b3281]

5. Shikimate kinase, EC 2.7.1.71
   ATP C10H12N5O13P3 + Shikimate -> ADP C10H12N5O10P2 + H+ + Shikimate 5-phosphate  (cytosol)
   Genes: aroL [b0388] or aroK [b3390]

6. 3-phosphoshikimate 1-carboxyvinyltransferase, EC 2.5.1.19
   Phosphoenolpyruvate + Shikimate 5-phosphate <-> 5-O-(1-Carboxyvinyl)-3-phosphoshikimate + Phosphate  (cytosol)
   Genes: aroA [b0908]

7. Chorismate synthase, EC 4.2.3.5
   5-O-(1-Carboxyvinyl)-3-phosphoshikimate -> Chorismate + Phosphate  (cytosol)
   Genes: aroC [b2329]

8. Anthranilate synthase, EC 4.1.3.27
   Chorismate + L-Glutamine -> Anthranilate + L-Glutamate + H+ + Pyruvate  (cytosol)
   Genes: trpD [b1263] and trpE [b1264]

9. Acetyl-CoA:anthranilate acetyltransferase
   Acetyl-CoA + Anthranilate -> N-Acetylanthranilate + Coenzyme A  (cytosol)
   Genes: nhoA [b1463]

10. Anthranilate phosphoribosyltransferase, EC 2.4.2.18
   Anthranilate + 5-Phospho-alpha-D-ribose 1-diphosphate -> Diphosphate + N-(5-Phospho-D-ribosyl)anthranilate  (cytosol)
   Genes: trpD [b1263]

11. Phosphoribosylanthranilate isomerase (irreversible), EC 5.3.1.24
   N-(5-Phospho-D-ribosyl)anthranilate -> 1-(2-Carboxyphenylamino)-1-deoxy-D-ribulose 5-phosphate  (cytosol)
   Genes: trpC [b1262]

12. Indole-3-glycerol-phosphate synthase, EC 4.1.1.48
   1-(2-Carboxyphenylamino)-1-deoxy-D-ribulose 5-phosphate + H+ -> C'-(3-Indolyl)-glycerol 3-phosphate + CO2 + H2O  (cytosol)
   Genes: trpC [b1262]

13. Tryptophan synthase (indoleglycerol phosphate), EC 4.2.1.20
   C'-(3-Indolyl)-glycerol 3-phosphate + L-Serine -> Glyceraldehyde 3-phosphate + H2O + L-Tryptophan  (cytosol)
   Genes: trpA [b1260] and trpB [b1261]

14. Tryptophanase (L-tryptophan), EC 4.1.99.1
   H2O + L-Tryptophan <-> Indole + Ammonium + Pyruvate  (cytosol)
   Genes: tnaA [b3708]

15. Tryptophan synthase (indole), EC 4.2.1.122, 4.2.1.20
   Indole + L-Serine -> H2O + L-Tryptophan  (cytosol)
   Genes: trpA [b1260] and trpB [b1261]

16. Tryptophan synthase (indoleglycerol phosphate), EC 4.1.2.8, 4.2.1.20
   C'-(3-Indolyl)-glycerol 3-phosphate -> Glyceraldehyde 3-phosphate + Indole  (cytosol)
   Genes: trpA [b1260] and trpB [b1261]

17. Phenylalanine transaminase, EC 2.6.1.1, 2.6.1.5, 2.6.1.57
   2-Oxoglutarate + L-Phenylalanine <-> L-Glutamate + Phenylpyruvate  (cytosol)
   Genes: aspC [b0928] or ilvE [b3770] or tyrB [b4054]

18. Tyrosine transaminase, EC 2.6.1.1, 2.6.1.5, 2.6.1.57
   2-Oxoglutarate + L-Tyrosine <-> 3-(4-Hydroxyphenyl)pyruvate + L-Glutamate  (cytosol)
   Genes: aspC [b0928] or tyrB [b4054]

19. Chorismate mutase, EC 5.4.99.5
   Chorismate -> Prephenate  (cytosol)
   Genes: pheA [b2599] or tyrA [b2600]

20. Prephenate dehydrogenase, EC 1.3.1.12
   Nicotinamide adenine dinucleotide + Prephenate -> 3-(4-Hydroxyphenyl)pyruvate + CO2 + Nicotinamide adenine dinucleotide - reduced  (cytosol)
   Genes: tyrA [b2600]

21. Prephenate dehydratase, EC 4.2.1.51, 4.2.1.91
   H+ + Prephenate -> CO2 + H2O + Phenylpyruvate  (cytosol)
   Genes: pheA [b2599]

22. Quinate dehydrogenase, EC 1.1.1.24, 1.1.1.282
   Nicotinamide adenine dinucleotide + Quinate <-> 3-Dehydroquinate + 2 H+ + Nicotinamide adenine dinucleotide - reduced  (cytosol)
   Genes: ydiB [b1692]

23. Phospho-L-tyrosine phosphatase (periplasmic)
   H2O + Phosphotyrosine -> Phosphate + L-Tyrosine  (periplasm)
   Genes: aphA [b4055]

Subsystem: Tyrosine, Tryptophan, and Phenylalanine Metabolism